One subsystem of Lactobacillus acidophilus ATCC 4796 (Tjmoutinho/Lactobacillus), a genome-scale metabolic model of Lactobacillus acidophilus ATCC 4796: 36 reactions and 37 genes.
The model file names no subsystems; reactions are grouped by the subsystem or pathway that their identifiers have in BiGG, VMH, KEGG or MetaCyc, so a group may be only a fragment of its pathway.

- ATP + CMP + H+ <=> ADP + CDP in the cytosol. ATP:CMP phosphotransferase (EC 2.7.4.14, 2.7.4.25), encoded by 525306_._3_._peg_._636.
- CDP + trdrd => H2O + dCDP + trdox in the cytosol. 2'-Deoxycytidine diphosphate:oxidized-thioredoxin 2'-oxidoreductase (EC 1.17.4.1), encoded by 525306_._3_._peg_._1792 and 525306_._3_._peg_._1793.
- ATP + H+ + dCMP <=> ADP + dCDP in the cytosol. ATP:dCMP phosphotransferase (EC 2.7.4.14, 2.7.4.25), encoded by 525306_._3_._peg_._636.
- NADPH + H+ + trdox <=> NADP + trdrd in the cytosol. NADPH:oxidized-thioredoxin oxidoreductase (EC 1.6.4.5, 1.8.1.9), encoded by 525306_._3_._peg_._1528 or 525306_._3_._peg_._1661 or 525306_._3_._peg_._357.
- CTP + trdrd => H2O + dCTP + trdox in the cytosol. 2'-Deoxyuridine 5'-triphosphate:oxydized-thioredoxin 2'-oxidoreductase (EC 1.17.4.2), encoded by 525306_._3_._peg_._1258.
- UTP + trdrd => H2O + dUTP + trdox in the cytosol. 2'-Deoxyuridine 5'-triphosphate:oxydized-thioredoxin 2'-oxidoreductase (EC 1.17.4.2), encoded by 525306_._3_._peg_._1258.
- H2O + dUTP => PPi + 2 H+ + dUMP in the cytosol. dUTP nucleotidohydrolase (EC 3.6.1.19, 3.6.1.23), encoded by 525306_._3_._peg_._1434.
- ATP + Deoxyuridine <=> ADP + H+ + dUMP in the cytosol. ATP:deoxyuridine 5'-phosphotransferase (EC 2.7.1.21), encoded by 525306_._3_._peg_._440.
- ATP + H+ + dUMP <=> ADP + dUDP in the cytosol. ATP:dUMP phosphotransferase (EC 2.7.4.4, 2.7.4.9), encoded by 525306_._3_._peg_._1018.
- 5-10-Methylenetetrahydrofolate + dUMP => dTMP + Dihydrofolate in the cytosol. 5,10-Methylenetetrahydrofolate:dUMP C-methyltransferase (EC 2.1.1.45), encoded by 525306_._3_._peg_._575.
- ATP + Thymidine <=> ADP + H+ + dTMP in the cytosol. ATP:thymidine 5'-phosphotransferase (EC 2.7.1.21), encoded by 525306_._3_._peg_._440.
- ATP + H+ + dTMP <=> ADP + dTDP in the cytosol. ATP:dTMP phosphotransferase (EC 2.7.4.12, 2.7.4.13, 2.7.4.9), encoded by 525306_._3_._peg_._1469.
- UDP + trdrd => H2O + dUDP + trdox in the cytosol. 2'-Deoxyuridine 5'-diphosphate:oxidized-thioredoxin 2'-oxidoreductase (EC 1.17.4.1), encoded by 525306_._3_._peg_._1792 and 525306_._3_._peg_._1793.
- H2O + H+ + dCMP => NH3 + dUMP in the cytosol. dCMP aminohydrolase (EC 3.5.4.12), encoded by 525306_._3_._peg_._1300.
- PRPP + Orotate => PPi + H+ + Orotidylic acid in the cytosol. Orotidine-5'-phosphate:diphosphate phospho-alpha-D-ribosyl-transferase (EC 2.4.2.10), encoded by 525306_._3_._peg_._1077 or 525306_._3_._peg_._83.
- H+ + Orotidylic acid => CO2 + UMP in the cytosol. orotidine-5'-phosphate carboxy-lyase (UMP-forming) (EC 4.1.1.23), encoded by 525306_._3_._peg_._1076.
- GTP + Uridine <=> GDP + H+ + UMP in the cytosol. GTP:uridine 5'-phosphotransferase (EC 2.7.1.48), encoded by 525306_._3_._peg_._262.
- ATP + H+ + UMP <=> ADP + UDP in the cytosol. ATP:UMP phosphotransferase (EC 2.7.4.14, 2.7.4.22, 2.7.4.4), encoded by 525306_._3_._peg_._1400 or 525306_._3_._peg_._1018.
- ATP + Uridine <=> ADP + H+ + UMP in the cytosol. ATP:uridine 5'-phosphotransferase (EC 2.7.1.48), encoded by 525306_._3_._peg_._262.
- ITP + Uridine <=> H+ + IDP + UMP in the cytosol. ITP:uridine 5'-phosphotransferase (EC 2.7.1.48), encoded by 525306_._3_._peg_._262.
- ITP + Cytidine <=> CMP + H+ + IDP in the cytosol. ITP:cytidine 5'-phosphotransferase (EC 2.7.1.48), encoded by 525306_._3_._peg_._636.
- H2O + S-Dihydroorotate <=> H+ + N-Carbamoyl-L-aspartate in the cytosol. (S)-Dihydroorotate amidohydrolase (EC 3.5.2.3), encoded by 525306_._3_._peg_._1071 or 525306_._3_._peg_._1072.
- GTP + Cytidine <=> GDP + CMP + H+ in the cytosol. GTP:cytidine 5'-phosphotransferase (EC 2.7.1.-, 2.7.1.48), encoded by 525306_._3_._peg_._262.
- H2O + 2',3'-Cyclic CMP => H+ + 3'-CMP in the cytosol. 2',3'-Cyclic CMP 3'-nucleotidohydrolase (EC 3.1.4.16), encoded by 525306_._3_._peg_._623.
- H2O + 2',3'-Cyclic UMP => H+ + 3'-UMP in the cytosol. 2',3'-Cyclic UMP 3'-nucleotidohydrolase (EC 3.1.4.16), encoded by 525306_._3_._peg_._623.
- H2O + ATP + L-Glutamine + UTP => ADP + Phosphate + L-Glutamate + CTP + 2 H+ in the cytosol. UTP:L-glutamine amido-ligase (ADP-forming) (EC 6.3.4.2), encoded by 525306_._3_._peg_._1324.
- ATP + NH3 + UTP <=> ADP + Phosphate + CTP + 2 H+ in the cytosol. UTP:ammonia ligase(ADP-forming) (EC 6.3.4.2), encoded by 525306_._3_._peg_._1324.
- H2O + 2 ATP + L-Glutamine + H2CO3 => 2 ADP + Phosphate + L-Glutamate + 2 H+ + Carbamoylphosphate in the cytosol. hydrogen-carbonate:L-glutamine amido-ligase (ADP-forming, carbamate-phosphorylating) (EC 6.3.5.5), encoded by (525306_._3_._peg_._1069 or 525306_._3_._peg_._848) and (525306_._3_._peg_._1070 or 525306_._3_._peg_._849).
- L-Aspartate + Carbamoylphosphate => Phosphate + H+ + N-Carbamoyl-L-aspartate in the cytosol. Carbamoyl-phosphate:L-aspartate carbamoyltransferase (EC 2.1.3.2), encoded by 525306_._3_._peg_._1073.
- ATP + Cytidine <=> ADP + CMP + H+ in the cytosol. ATP:cytidine 5'-phosphotransferase (EC 2.7.1.-, 2.7.1.213, 2.7.1.48), encoded by 525306_._3_._peg_._262.
- UTP + Cytidine <=> UDP + CMP + H+ in the cytosol. UTP:cytidine 5'-phosphotransferase (EC 2.7.1.48), encoded by 525306_._3_._peg_._262.
- H2O + H+ + Deoxycytidine => NH3 + Deoxyuridine in the cytosol. Deoxycytidine aminohydrolase (EC 3.5.4.14, 3.5.4.5), encoded by 525306_._3_._peg_._1025.
- H2O + H+ + Cytidine => NH3 + Uridine in the cytosol. Cytidine aminohydrolase (EC 3.5.4.5), encoded by 525306_._3_._peg_._1025.
- Phosphate + Uridine <=> Uracil + Ribose 1-phosphate in the cytosol. Uridine:phosphate alpha-D-ribosyltransferase (EC 2.4.2.2, 2.4.2.3), encoded by 525306_._3_._peg_._768 or 525306_._3_._peg_._770 or 525306_._3_._peg_._771.
- Uracil + ribose-5-phosphate => H2O + Pseudouridine 5'-phosphate in the cytosol. uracil hydro-lyase (adding D-ribose 5-phosphate;pseudouridine-5'-phosphate-forming) (EC 3.2.-.-, 4.2.1.70), encoded by 525306_._3_._peg_._465 and 525306_._3_._peg_._633 and 525306_._3_._peg_._850.
- Uracil + PRPP => PPi + H+ + UMP in the cytosol. UMP:diphosphate phospho-alpha-D-ribosyltransferase (EC 2.4.2.9), encoded by (525306_._3_._peg_._1074 or 525306_._3_._peg_._248) and 525306_._3_._peg_._444.

Genes: 525306_._3_._peg_._636, 525306_._3_._peg_._1258, 525306_._3_._peg_._1076, 525306_._3_._peg_._1300, 525306_._3_._peg_._1077, 525306_._3_._peg_._83, 525306_._3_._peg_._1071, 525306_._3_._peg_._1072, 525306_._3_._peg_._262, 525306_._3_._peg_._623, 525306_._3_._peg_._440, 525306_._3_._peg_._465, 525306_._3_._peg_._633, 525306_._3_._peg_._850, 525306_._3_._peg_._1074, 525306_._3_._peg_._248, 525306_._3_._peg_._444, 525306_._3_._peg_._1324, 525306_._3_._peg_._1073, 525306_._3_._peg_._1069, 525306_._3_._peg_._848, 525306_._3_._peg_._1070, 525306_._3_._peg_._849, 525306_._3_._peg_._768, 525306_._3_._peg_._770, 525306_._3_._peg_._771, 525306_._3_._peg_._1018, 525306_._3_._peg_._1025, 525306_._3_._peg_._1792, 525306_._3_._peg_._1793, 525306_._3_._peg_._1400, 525306_._3_._peg_._1434, 525306_._3_._peg_._1469, 525306_._3_._peg_._1528, 525306_._3_._peg_._1661, 525306_._3_._peg_._357, 525306_._3_._peg_._575

Subsystem: Pyrimidine metabolism